Fructose and mannose metabolism in an organism or community that the file does not name
Subsystem of lane121s003954_shovill (franciscozorrilla/soil_auxo), a genome-scale metabolic model of an organism or community that the file does not name. It holds 3 reactions and 2 genes.
The model file names no subsystems; reactions are grouped by the subsystem or pathway that their identifiers have in BiGG, VMH, KEGG or MetaCyc, so a group may be only a fragment of its pathway.

reaction | equation | compartment | EC | gene rule | PMID
A6PAG | ATP + D-Galactose → ADP + D-Galactose 6-phosphate + H+ | cytosol | - | - | -
FBA2: D Fructose 1 phosphate D glyceraldehyde 3 phosphate lyase | D-Fructose 1-phosphate ⇌ Dihydroxyacetone phosphate + D-Glyceraldehyde | cytosol | 4.1.2.13 | contig00006_144 | -
SBTD_D2: D sorbitol dehydrogenase  D fructose producing | NAD+ + D-Sorbitol → D-Fructose + H+ + NADH | cytosol | 1.1.1.14, 1.1.1.15 | contig00025_57 | -

Genes: contig00006_144, contig00025_57